1-Acyl-sn-glycero-3-phosphoethanolamine (N-C16:0) metabolism (SMP0690980)

Organism: Neurospora tetrasperma
Category: Metabolite Pathway / Metabolic
Propagated by homology from SMP0653487

Summary
The metabolism of 1-Acyl-sn-glycero-3-phosphoethanolamine compounds represents a tightly coordinated sequence of biosynthetic and degradative processes that connect lipid metabolism with central carbon pathways such as glycolysis. The pathway typically begins with the formation of glycerol 3-phosphate, generated through the NADPH-dependent reduction of dihydroxyacetone phosphate (DHAP) by glycerol-3-phosphate dehydrogenase, linking the lipid pathway to glycolytic intermediates. This glycerol 3-phosphate then serves as a foundational scaffold for phospholipid biosynthesis. In the first acylation step, glycerol-3-phosphate acyltransferase transfers an acyl group from a corresponding acyl-CoA (such as lauroyl-, myristoyl-, or palmitoyl-CoA) to the sn-1 position, producing a lysophosphatidic acid (LysoPA) species. A second acyl chain, typically unsaturated, is added at the sn-2 position by 1-acylglycerol-3-phosphate O-acyltransferase, forming a fully acylated phosphatidic acid (PA). This PA is then activated by CDP-diglyceride synthetase using cytidine triphosphate (CTP) to yield CDP-diacylglycerol (CDP-DG), a key intermediate in the biosynthesis of phospholipids. Through the action of phosphatidylserine synthase, L-serine is incorporated to form phosphatidylserine (PS), which is subsequently decarboxylated by phosphatidylserine decarboxylase to produce phosphatidylethanolamine (PE). This PE can then undergo N-acylation of its ethanolamine headgroup, catalyzed by phospholipase A1, which transfers an additional acyl group (often saturated) from an acyl-CoA to form 1-Acyl-sn-glycero-3-phosphoethanolamine (N-acyl-PE). At this point, the N-acyl-PE molecule may function as a membrane-associated signaling or structural lipid. However, it can also be routed back into central metabolism. Glycerophosphoryl diester phosphodiesterase hydrolyzes the compound to yield 1-acyl-sn-glycerol 3-phosphate, ethanolamine, and a proton. The liberated ethanolamine is further catabolized by ethanolamine ammonia-lyase, which converts it into acetaldehyde and ammonia. Acetaldehyde is then oxidized by acetaldehyde dehydrogenase in the presence of NAD⁺ and Coenzyme A to form acetyl-CoA, a core metabolic intermediate that feeds directly into the TCA cycle or glycolysis via the acetyl-CoA.